Path2Models BMID000000140762: Porphyrin and chlorophyll metabolism
Organism: Chlorobium phaeobacteroides (strain DSM 266)
63 reactions and 86 genes.
The model assigns no subsystems; reactions are grouped by the KEGG pathway of their KEGG reaction, so a group may be only a fragment of its pathway. Arrows are two-way because the pipeline did not curate directions.

reaction | equation | compartment | EC | gene rule | PMID
R06271 | 2 H(+) + divinyl protochlorophyllide a ⇌ monovinyl protochlorophyllide a | intracellular | - | Cpha266_2379 | -
ATP-dependent ferredoxin:protochlorophyllide-a 7,8-oxidoreductase | reduced ferredoxin + 2 ATP + chlorophyllide a ⇌ oxidized ferredoxin + 2 ADP + 2 phosphate + monovinyl protochlorophyllide a | intracellular | 1.3.7.7 | Cpha266_2386 or Cpha266_2387 or Cpha266_2388 or MetaCyc_GHX4_2428_MONOMER or MetaCyc_GHX4_2429_MONOMER | -
chlorophyllide-a:NADP+ oxidoreductase | H(+) + NADPH + divinyl protochlorophyllide a ⇌ NADP(+) + monovinyl protochlorophyllide a | intracellular | 1.3.1.33, 1.3.1.75 | Cpha266_2379 | -
Chlorophyllide-a:NADP+ 7,8-oxidoreductase | H(+) + NADPH + monovinyl protochlorophyllide a ⇌ NADP(+) + chlorophyllide a | intracellular | 1.3.1.33 | Cpha266_2386 or Cpha266_2387 or Cpha266_2388 | -
chlorophyllide-a:phytyl-diphosphate phytyltransferase | H(+) + diphosphate(3-) + chlorophyll a ⇌ H(+) + chlorophyllide a + Phytyl diphosphate | intracellular | 2.5.1.62, 3.1.1.14 | Cpha266_0583 or Cpha266_1449 or MetaCyc_GHX4_594_MONOMER or MetaCyc_GHX4_1477_MONOMER or MetaCyc_GHX4_2401_MONOMER | -
3-vinylbacteriochlorophyllide-a:ferredoxin oxidoreductase | reduced ferredoxin + chlorophyllide a ⇌ 3-Vinylbacteriochlorophyllide a + oxidized ferredoxin | intracellular | - | Cpha266_1792 or Cpha266_2075 or Cpha266_2500 | -
3-hydroxyethylbacteriochlorophyllide-a hydro-lyase (3-vinylbacteriochlorophyllide-a-forming) | 3-Vinylbacteriochlorophyllide a + H2O ⇌ 3-Hydroxyethylbacteriochlorophyllide a | intracellular | 4.2.1.- | Cpha266_1790 | -
3-hydroxyethylbacteriochlorophyllide-a:ferredoxin oxidoreductase | reduced ferredoxin + 3-hydroxyethylchlorophyllide a ⇌ oxidized ferredoxin + 3-Hydroxyethylbacteriochlorophyllide a | intracellular | - | Cpha266_1792 or Cpha266_2075 or Cpha266_2500 | -
R09055 | 3-Hydroxyethylbacteriochlorophyllide a ⇌ Bacteriochlorophyllide a | intracellular | 1.-.-.- | Cpha266_1791 | -
R09058 | 3 H(+) + H(+) + Geranylgeranyl diphosphate + 3 NADPH + Bacteriochlorophyllide a ⇌ diphosphate(3-) + bacteriochlorophyll a + 3 NADP(+) | intracellular | - | Cpha266_0583 or Cpha266_1449 or Cpha266_0044 | -
magnesium-protoporphyrin-IX 13-monomethyl ester,NADPH:oxygen oxidoreductase (hydroxylating) | 2 H2O + NADP(+) + divinyl protochlorophyllide a ⇌ H(+) + dioxygen + NADPH + 131-oxo-magnesium-protoporphyrin IX 13-monomethyl ester | intracellular | 1.14.13.81 | Cpha266_2592 or Cpha266_2315 or MetaCyc_GHX4_2356_MONOMER or MetaCyc_GHX4_2640_MONOMER | -
R06270 | AH2 + divinyl protochlorophyllide a ⇌ an oxidized electron acceptor + 131-oxo-magnesium-protoporphyrin IX 13-monomethyl ester | intracellular | - | Cpha266_2315 or Cpha266_2592 | -
R06269 | AH2 + 131-oxo-magnesium-protoporphyrin IX 13-monomethyl ester ⇌ an oxidized electron acceptor + 131-hydroxy-magnesium-protoporphyrin IX 13-monomethyl ester | intracellular | - | Cpha266_2315 or Cpha266_2592 | -
R06268 | H2O + an oxidized electron acceptor + magnesium-protoporphyrin IX 13-monomethyl ester ⇌ AH2 + 131-hydroxy-magnesium-protoporphyrin IX 13-monomethyl ester | intracellular | - | Cpha266_2315 or Cpha266_2592 | -
magnesium-protoporphyrin-IX 13-monomethyl ester,NADPH:oxygen oxidoreductase (hydroxylating) | 2 H2O + NADP(+) + 131-oxo-magnesium-protoporphyrin IX 13-monomethyl ester ⇌ H(+) + dioxygen + NADPH + 131-hydroxy-magnesium-protoporphyrin IX 13-monomethyl ester | intracellular | 1.14.13.81 | Cpha266_2592 or Cpha266_2315 or MetaCyc_GHX4_2356_MONOMER or MetaCyc_GHX4_2640_MONOMER | -
magnesium-protoporphyrin-IX 13-monomethyl ester,NADPH:oxygen oxidoreductase (hydroxylating) | H2O + NADP(+) + 131-hydroxy-magnesium-protoporphyrin IX 13-monomethyl ester ⇌ H(+) + dioxygen + NADPH + magnesium-protoporphyrin IX 13-monomethyl ester | intracellular | 1.14.13.81 | Cpha266_2592 or Cpha266_2315 or MetaCyc_GHX4_2356_MONOMER or MetaCyc_GHX4_2640_MONOMER | -
S-adenosyl-L-methionine:magnesium-protoporphyrin-IX O-methyltransferase | S-adenosyl-L-homocysteine + magnesium-protoporphyrin IX 13-monomethyl ester ⇌ S-adenosyl-L-methionine + Mg-protoporphyrin | intracellular | 2.1.1.11 | Cpha266_2314 or MetaCyc_GHX4_2355_MONOMER | -
coproporphyrinogen-III:S-adenosyl-L-methionine oxidoreductase(decarboxylating) | 2 CO(2) + 2 5'-deoxyadenosine + protoporphyrinogen(2-) + 2 L-methionine zwitterion ⇌ 2 S-adenosyl-L-methionine + coproporphyrinogen III(4-) | intracellular | 1.3.99.22 | Cpha266_0614 or Cpha266_2375 or MetaCyc_GHX4_625_MONOMER or MetaCyc_GHX4_2416_MONOMER | -
S-adenosyl-L-methionine:uroporphyrin-III C-methyltransferase | H(+) + 2 S-adenosyl-L-homocysteine + dihydrosirohydrochlorin ⇌ 2 S-adenosyl-L-methionine + uroporphyrinogen III(8-) | intracellular | 2.1.1.107 | Cpha266_0142 or Cpha266_0443 | -
R09062 | S-adenosyl-L-homocysteine + Bacteriochlorophyllide d ⇌ 3-Vinylbacteriochlorophyllide d + S-adenosyl-L-methionine + H2O | intracellular | - | Cpha266_0200 or Cpha266_1644 or Cpha266_0198 or Cpha266_1790 or Cpha266_2005 | -
S-adenosyl-L-methionine:bacteriochlorophyllide-d C20-methyltransferase | H(+) + Bacteriochlorophyllide c + S-adenosyl-L-homocysteine ⇌ S-adenosyl-L-methionine + Bacteriochlorophyllide d | intracellular | 2.1.1.- | Cpha266_2714 | -
trans,trans-farnesyl-diphosphate:bacteriochlorophyllide-d farnesyltransferase | Farnesyl diphosphate + Bacteriochlorophyllide d ⇌ diphosphate(3-) + Bacteriochlorophyll d | intracellular | 2.5.1.- | Cpha266_2360 | -
L-glutamate:tRNA(Glu) ligase (AMP-forming) | ATP + L-glutamate + tRNA(Glu) ⇌ diphosphate(3-) + AMP + L-glutamyl-tRNA(Glu) | intracellular | 6.1.1.17, 6.1.1.24 | Cpha266_0427 or MetaCyc_GHX4_437_MONOMER | -
L-glutamate-semialdehyde: NADP+ oxidoreductase(L-glutamyl-tRNA(Glu)-forming) | H(+) + NADPH + L-glutamyl-tRNA(Glu) ⇌ (S)-4-amino-5-oxopentanoic acid zwitterion + NADP(+) + tRNA(Glu) | intracellular | 1.2.1.70 | Cpha266_1795 or MetaCyc_GHX4_1832_MONOMER | -
(S)-4-Amino-5-oxopentanoate 4,5-aminomutase | 5-aminolevulinate ⇌ (S)-4-amino-5-oxopentanoic acid zwitterion | intracellular | 5.4.3.8 | Cpha266_2557 or MetaCyc_GHX4_2605_MONOMER | -
R09057 | 3 H(+) + Bacteriochlorophyllide b + Geranylgeranyl diphosphate + 3 NADPH ⇌ diphosphate(3-) + 3 NADP(+) + Bacterio-chlorophyll b | intracellular | - | Cpha266_0583 or Cpha266_1449 or Cpha266_0044 | -
R05222 | H(+) + GTP + adenosylcobinamide phosphate(1-) ⇌ diphosphate(3-) + adenosylcobinamide-GDP | intracellular | 2.7.7.62 | Cpha266_0998 or MetaCyc_GHX4_1023_MONOMER | -
R05223 | H(+) + GMP(3-) + adenosylcobalamin ⇌ adenosylcobinamide-GDP + alpha-ribazole | intracellular | 2.7.8.26 | Cpha266_1000 or MetaCyc_GHX4_1025_MONOMER | -
R04594 | alpha-ribazole + phosphate ⇌ alpha-ribazole 5'-phosphate(2-) + H2O | intracellular | 3.1.3.73 | - | -
Nicotinate-nucleotide:dimethylbenzimidazole phospho-D-ribosyltransferase | H(+) + alpha-ribazole 5'-phosphate(2-) + nicotinate ⇌ 5,6-dimethylbenzimidazole + nicotinate beta-D-ribonucleotide | intracellular | 2.4.2.21 | Cpha266_0999 or MetaCyc_GHX4_1024_MONOMER | -
chlorophyllide-b:phytyl-diphosphate phytyltransferase | H(+) + chlorophyll b + diphosphate(3-) ⇌ H(+) + Phytyl diphosphate + chlorophyllide b | intracellular | 2.5.1.-, 2.5.1.62 | Cpha266_0583 or Cpha266_1449 | -
chlorophyll chlorophyllidohydrolase | H(+) + phytol + chlorophyllide b ⇌ chlorophyll b + H2O | intracellular | 3.1.1.14 | Cpha266_0583 or Cpha266_1449 | -
trans,trans-farnesyl-diphosphate:bacteriochlorophyllide-c farnesyltransferase | diphosphate(3-) + Bacteriochlorophyll c ⇌ Bacteriochlorophyllide c + Farnesyl diphosphate | intracellular | 2.5.1.- | Cpha266_2360 | -
S-adenosyl-L-methionine:precorrin-4 C11 methyltransferase | H(+) + precorrin-5(8-) + S-adenosyl-L-homocysteine ⇌ precorrin-4(8-) + S-adenosyl-L-methionine | intracellular | 2.1.1.133 | MetaCyc_GHX4_454_MONOMER | -
Uroporphyrinogen-III carboxy-lyase | 4 H(+) + uroporphyrinogen III(8-) ⇌ 4 CO(2) + coproporphyrinogen III(4-) | intracellular | 4.1.1.37 | Cpha266_0174 or MetaCyc_GHX4_176_MONOMER | -
Uroporphyrinogen I carboxy-lyase | 4 H(+) + uroporphyrinogen I ⇌ 4 CO(2) + coproporphyrinogen I | intracellular | 4.1.1.37 | Cpha266_0174 or MetaCyc_GHX4_176_MONOMER | -
L-threonine-O-3-phosphate carboxy-lyase | H(+) + O-phosphonato-L-threonine(2-) ⇌ CO(2) + (R)-1-ammoniopropan-2-yl phosphate(1-) | intracellular | 4.1.1.81 | Cpha266_1118 or MetaCyc_GHX4_1144_MONOMER | -
adenosylcobyric acid:(R)-1-aminopropan-2-yl phosphate ligase | H(+) + ADP + adenosylcobinamide phosphate(1-) + phosphate ⇌ (R)-1-ammoniopropan-2-yl phosphate(1-) + ATP + adenosylcobyrate | intracellular | 6.3.1.10 | Cpha266_1119 or MetaCyc_GHX4_1145_MONOMER | -
R05225 | 4 H(+) + 4 ADP + adenosylcobyrate + 4 L-glutamate + 4 phosphate ⇌ adenosylcob(III)yrinate a,c-diamide + 4 H2O + 4 ATP + 4 L-glutamine zwitterion | intracellular | 6.3.5.10 | Cpha266_1117 or MetaCyc_GHX4_1143_MONOMER | -
ATP:cob(I)yrinic acid-a,c-diamide Cobeta-adenosyltransferase | H(+) + ATP + Cob(I)yrinate a,c diamide ⇌ adenosylcob(III)yrinate a,c-diamide + triphosphate(4-) | intracellular | 2.5.1.17 | Cpha266_1120 | -
ATP:cobinamide Cobeta-adenosyltransferase | H(+) + cob(I)inamide + ATP ⇌ triphosphate(4-) + adenosylcobinamide | intracellular | 2.5.1.17 | Cpha266_1120 or MetaCyc_GHX4_1146_MONOMER | -
R05221 | H(+) + ADP + adenosylcobinamide phosphate(1-) ⇌ ATP + adenosylcobinamide | intracellular | 2.7.1.156 | Cpha266_0998 or MetaCyc_GHX4_1023_MONOMER | -
R06558 | H(+) + GTP + adenosylcobinamide ⇌ H(+) + GDP(2-) + adenosylcobinamide phosphate(1-) | intracellular | 2.7.1.156 | Cpha266_0998 | -
adenosylcobyric acid:(R)-1-aminopropan-2-ol ligase (ADP-forming) | H(+) + adenosylcobinamide + ADP + phosphate ⇌ (2R)-2-hydroxypropylammonium + ATP + adenosylcobyrate | intracellular | 6.3.1.10 | Cpha266_1119 | -
adenosylcobinamide amidohydrolase | H2O + adenosylcobinamide ⇌ (2R)-2-hydroxypropylammonium + adenosylcobyrate | intracellular | 3.5.1.90 | Cpha266_1119 | -
ATP:cob(I)alamin Co-beta-adenosyltransferase | H(+) + ATP + cob(I)alamin ⇌ triphosphate(4-) + adenosylcobalamin | intracellular | 2.5.1.17 | MetaCyc_GHX4_1146_MONOMER | -
R05224 | 2 H2O + 2 ATP + 2 L-glutamine zwitterion + hydrogenobyrinate ⇌ 2 H(+) + 2 ADP + 2 L-glutamate + 2 phosphate + hydrogenobyrinate a,c-diamide | intracellular | 6.3.5.9 | Cpha266_0126 or Cpha266_0312 or MetaCyc_GHX4_144_MONOMER or MetaCyc_GHX4_1370_MONOMER or MetaCyc_GHX4_127_MONOMER or MetaCyc_GHX4_319_MONOMER | -
cobyrinate:L-glutamine amido-ligase (ADP-forming) | 2 H(+) + 2 ADP + 2 L-glutamate + 2 phosphate + cob(II)yrinic acid a,c diamide(4-) ⇌ cob(II)yrinate(6-) + 2 H2O + 2 ATP + 2 L-glutamine zwitterion | intracellular | 6.3.5.11 | Cpha266_0126 or Cpha266_0312 | -
hydrogenobyrinic-acid-a,c-diamide:cobalt cobalt-ligase (ADP-forming) | H2O + ATP + Co(2+) + hydrogenobyrinate a,c-diamide ⇌ 3 H(+) + ADP + phosphate + cob(II)yrinic acid a,c diamide(4-) | intracellular | 6.6.1.2 | MetaCyc_GHX4_1662_MONOMER or MetaCyc_GHX4_2352_MONOMER or MetaCyc_GHX4_2354_MONOMER | -
Coproporphyrinogen:oxygen oxidoreductase(decarboxylating) | 2 H(+) + dioxygen + coproporphyrinogen III(4-) ⇌ 2 CO(2) + 2 H2O + protoporphyrinogen(2-) | intracellular | 1.3.3.3 | Cpha266_0614 or Cpha266_2375 or MetaCyc_GHX4_625_MONOMER | -
protoporphyrinogen-IX:oxygen oxidoreductase | 3 hydrogen peroxide + Protoporphyrin ⇌ protoporphyrinogen(2-) + 3 dioxygen | intracellular | 1.3.3.4 | Cpha266_1802 | -
Fe(II):oxygen oxidoreductase | 4 H(+) + 4 Fe(2+) + dioxygen ⇌ 4 Fe(3+) + 2 H2O | intracellular | 1.16.3.1 | Cpha266_0596 | -
protoporphyrinogen IX:menaquinone oxidoreductase | Protoporphyrin + 3 Menaquinol ⇌ protoporphyrinogen(2-) + 3 Menaquinone | intracellular | 1.3.5.3 | Cpha266_1802 | -
Hydroxymethylbilane hydro-lyase(cyclizing) | H2O + uroporphyrinogen III(8-) ⇌ preuroporphyrinogen(8-) | intracellular | 4.2.1.75 | Cpha266_0142 or Cpha266_1797 | -
porphobilinogen:(4-[2-carboxyethyl]-3-[carboxymethyl]pyrrol-2-yl)methyltransferase (hydrolysing) | H2O + 4 porphobilinogen(1-) ⇌ 4 NH4(+) + preuroporphyrinogen(8-) | intracellular | 2.5.1.61, 4.2.1.24, 4.3.1.8 | Cpha266_1796 | -
Magnesium-protoporphyrin IX chelatase | H2O + ATP + Mg(2+) + Protoporphyrin ⇌ 3 H(+) + ADP + phosphate + Mg-protoporphyrin | intracellular | 6.6.1.1 | Cpha266_1629 or Cpha266_1630 or Cpha266_1631 or Cpha266_2311 or Cpha266_2313 or MetaCyc_GHX4_569_MONOMER or MetaCyc_GHX4_1663_MONOMER or MetaCyc_GHX4_1664_MONOMER | -
3-hydroxyethylchlorophyllide-a hydro-lyase (chlorophyllide-a-forming) | H2O + chlorophyllide a ⇌ 3-hydroxyethylchlorophyllide a | intracellular | 4.2.1.- | Cpha266_1790 | -
chlorophyll chlorophyllidohydrolase | H2O + chlorophyll a ⇌ H(+) + phytol + chlorophyllide a | intracellular | 3.1.1.14 | Cpha266_0583 or Cpha266_1449 | -
protoheme ferro-lyase (protoporphyrin-forming) | 2 H(+) + heme b ⇌ Fe(2+) + Protoporphyrin | intracellular | 4.99.1.1 | Cpha266_0481 or Cpha266_0958 or MetaCyc_GHX4_492_MONOMER or MetaCyc_GHX4_983_MONOMER | -
S-Adenosyl-L-methionine:uroporphyrin-III C-methyltransferase | H(+) + 2 H(+) + siroheme ⇌ Fe(2+) + sirohydrochlorin | intracellular | 4.99.1.4 | Cpha266_0141 | -
S-Adenosyl-L-methionine:uroporphyrin-III C-methyltransferase | H(+) + NADH(2-) + sirohydrochlorin ⇌ NAD(+) + dihydrosirohydrochlorin | intracellular | 1.3.1.76, 2.1.1.107 | Cpha266_0141 | -
5-aminolevulinate hydro-lyase (adding 5-aminolevulinate and cyclizing; porphobilinogen-forming) | H(+) + 2 H2O + porphobilinogen(1-) ⇌ 2 5-aminolevulinate | intracellular | 4.2.1.24 | Cpha266_1804 or MetaCyc_GHX4_1841_MONOMER | -
Precorrin 8X 11,12-methylmutase | H(+) + precorrin-8X(7-) ⇌ hydrogenobyrinate | intracellular | 5.4.1.2 | - | -

Genes: Cpha266_0614, Cpha266_2375, MetaCyc_GHX4_625_MONOMER, MetaCyc_GHX4_2416_MONOMER, Cpha266_2379, Cpha266_2315, Cpha266_2592, MetaCyc_GHX4_2356_MONOMER, MetaCyc_GHX4_2640_MONOMER, Cpha266_0583, Cpha266_1449, MetaCyc_GHX4_594_MONOMER, MetaCyc_GHX4_1477_MONOMER, MetaCyc_GHX4_2401_MONOMER, Cpha266_2386, Cpha266_2387, Cpha266_2388, MetaCyc_GHX4_2428_MONOMER, MetaCyc_GHX4_2429_MONOMER, Cpha266_0481, Cpha266_0958, MetaCyc_GHX4_492_MONOMER, MetaCyc_GHX4_983_MONOMER, Cpha266_0596, Cpha266_2314, MetaCyc_GHX4_2355_MONOMER, Cpha266_1629, Cpha266_1630, Cpha266_1631, Cpha266_2311, Cpha266_2313, MetaCyc_GHX4_569_MONOMER, MetaCyc_GHX4_1663_MONOMER, MetaCyc_GHX4_1664_MONOMER, Cpha266_1802, Cpha266_0174, MetaCyc_GHX4_176_MONOMER, Cpha266_0142, Cpha266_1797, Cpha266_0443, Cpha266_1796, Cpha266_1804, MetaCyc_GHX4_1841_MONOMER, Cpha266_2557, MetaCyc_GHX4_2605_MONOMER, Cpha266_1795, MetaCyc_GHX4_1832_MONOMER, Cpha266_0427, MetaCyc_GHX4_437_MONOMER, Cpha266_0141, Cpha266_0126, Cpha266_0312, MetaCyc_GHX4_144_MONOMER, MetaCyc_GHX4_1370_MONOMER, MetaCyc_GHX4_127_MONOMER, MetaCyc_GHX4_319_MONOMER, Cpha266_1120, Cpha266_1117, MetaCyc_GHX4_1143_MONOMER, MetaCyc_GHX4_1146_MONOMER, Cpha266_0998, MetaCyc_GHX4_1023_MONOMER, Cpha266_1118, MetaCyc_GHX4_1144_MONOMER, Cpha266_1000, MetaCyc_GHX4_1025_MONOMER, Cpha266_0999, MetaCyc_GHX4_1024_MONOMER, Cpha266_1119, MetaCyc_GHX4_1145_MONOMER, Cpha266_1792, Cpha266_2075, Cpha266_2500, Cpha266_1790, Cpha266_1791, Cpha266_0044, Cpha266_0200, Cpha266_1644, Cpha266_0198, Cpha266_2005, Cpha266_2360, Cpha266_2714, MetaCyc_GHX4_454_MONOMER, MetaCyc_GHX4_1662_MONOMER, MetaCyc_GHX4_2352_MONOMER, MetaCyc_GHX4_2354_MONOMER